Pathway: Metabolic pathways - Candidatus Kuenenia stuttgartensis (part 3 of 6)
KEGG pathway kst01100
Organism: Candidatus Kuenenia stuttgartensis (Prokaryotes > Bacteria > Planctomycetota > Kuenenia)
The steps and any description are KEGG's general ones. This genome's genes are matched to them by orthology.
Only part of this genome's gene assignments is listed here.

[Riboflavin biosynthesis, plants and bacteria, GTP => riboflavin/FMN/FAD (module M00125, partly present)]
(2) 2,5-Diamino-6-(5-phospho-D-ribosylamino)pyrimidin-4(3H)-one <=> 5-Amino-6-(5'-phosphoribosylamino)uracil. 2,5-Diamino-6-(5-phospho-D-ribosylamino)pyrimidin-4(3H)-one + H2O <=> 5-Amino-6-(5'-phosphoribosylamino)uracil + Ammonia (R03459, EC 3.5.4.26). Catalysed by diaminohydroxyphosphoribosylaminopyrimidine deaminase / 5-amino-6-(5-phosphoribosylamino)uracil reductase: ribD (KSMBR1_3763).
(3) 5-Amino-6-(5'-phosphoribosylamino)uracil <=> 5-Amino-6-(5'-phospho-D-ribitylamino)uracil. 5-Amino-6-(5'-phospho-D-ribitylamino)uracil + NADP+ <=> 5-Amino-6-(5'-phosphoribosylamino)uracil + NADPH + H+ (R03458, EC 1.1.1.193). Catalysed by diaminohydroxyphosphoribosylaminopyrimidine deaminase / 5-amino-6-(5-phosphoribosylamino)uracil reductase: ribD.
(4) 5-Amino-6-(5'-phospho-D-ribitylamino)uracil <=> 5-Amino-6-(1-D-ribitylamino)uracil. Reaction R07280.
(5) New starting compound: D-Ribulose 5-phosphate <=> L-3,4-Dihydroxybutan-2-one 4-phosphate. D-Ribulose 5-phosphate <=> L-3,4-Dihydroxybutan-2-one 4-phosphate + Formate (R07281, EC 4.1.99.12). Catalysed by 3,4-dihydroxy 2-butanone 4-phosphate synthase / GTP cyclohydrolase II: ribA.
(6) 5-Amino-6-(1-D-ribitylamino)uracil + L-3,4-Dihydroxybutan-2-one 4-phosphate <=> 6,7-Dimethyl-8-(D-ribityl)lumazine. 5-Amino-6-(1-D-ribitylamino)uracil + L-3,4-Dihydroxybutan-2-one 4-phosphate <=> 6,7-Dimethyl-8-(D-ribityl)lumazine + 2 H2O + Orthophosphate (R04457, EC 2.5.1.78). Catalysed by 6,7-dimethyl-8-ribityllumazine synthase: ribH (KSMBR1_2008).
(7) 6,7-Dimethyl-8-(D-ribityl)lumazine <=> Riboflavin. 2 6,7-Dimethyl-8-(D-ribityl)lumazine <=> Riboflavin + 5-Amino-6-(1-D-ribitylamino)uracil (R00066, EC 2.5.1.9). Catalysed by riboflavin synthase: ribC (KSMBR1_2727).
(8) Riboflavin <=> FMN. ATP + Riboflavin <=> ADP + FMN (R00549, EC 2.7.1.26). Catalysed by riboflavin kinase / FMN adenylyltransferase: ribF (KSMBR1_0844).
(9) FMN <=> FAD. ATP + FMN <=> Diphosphate + FAD (R00161, EC 2.7.7.2). Catalysed by riboflavin kinase / FMN adenylyltransferase: ribF.

[Histidine biosynthesis, PRPP => histidine (module M00026, partly present)]
(1) 5-Phospho-alpha-D-ribose 1-diphosphate <=> 1-(5-Phospho-D-ribosyl)-ATP. 1-(5-Phospho-D-ribosyl)-ATP + Diphosphate <=> ATP + 5-Phospho-alpha-D-ribose 1-diphosphate (R01071, EC 2.4.2.17). Catalysed by ATP phosphoribosyltransferase: hisG (KSMBR1_1030).
(2) 1-(5-Phospho-D-ribosyl)-ATP <=> Phosphoribosyl-AMP. Reaction R04035.
(3) Phosphoribosyl-AMP <=> 5-(5-Phospho-D-ribosylaminoformimino)-1-(5-phosphoribosyl)-imidazole-4-carboxamide. Phosphoribosyl-AMP + H2O <=> 5-(5-Phospho-D-ribosylaminoformimino)-1-(5-phosphoribosyl)-imidazole-4-carboxamide (R04037, EC 3.5.4.19). Catalysed by phosphoribosyl-AMP cyclohydrolase: hisIE (KSMBR1_1519).
(4) 5-(5-Phospho-D-ribosylaminoformimino)-1-(5-phosphoribosyl)-imidazole-4-carboxamide <=> N-(5'-Phospho-D-1'-ribulosylformimino)-5-amino-1-(5''-phospho-D-ribosyl)-4-imidazolecarboxamide (R04640, EC 5.3.1.16). Catalysed by phosphoribosylformimino-5-aminoimidazole carboxamide ribotide isomerase: hisA (KSMBR1_2615).
(5) N-(5'-Phospho-D-1'-ribulosylformimino)-5-amino-1-(5''-phospho-D-ribosyl)-4-imidazolecarboxamide <=> D-erythro-1-(Imidazol-4-yl)glycerol 3-phosphate. N-(5'-Phospho-D-1'-ribulosylformimino)-5-amino-1-(5''-phospho-D-ribosyl)-4-imidazolecarboxamide + L-Glutamine <=> D-erythro-1-(Imidazol-4-yl)glycerol 3-phosphate + 1-(5'-Phosphoribosyl)-5-amino-4-imidazolecarboxamide + L-Glutamate (R04558, EC 4.3.2.10). Catalysed by imidazole glycerol-phosphate synthase subunit HisF: hisF (KSMBR1_2387); imidazole glycerol-phosphate synthase subunit HisH: hisH (KSMBR1_2614).
(6) D-erythro-1-(Imidazol-4-yl)glycerol 3-phosphate <=> 3-(Imidazol-4-yl)-2-oxopropyl phosphate. D-erythro-1-(Imidazol-4-yl)glycerol 3-phosphate <=> 3-(Imidazol-4-yl)-2-oxopropyl phosphate + H2O (R03457, EC 4.2.1.19). Catalysed by imidazoleglycerol-phosphate dehydratase: hisB (KSMBR1_1068).
(7) 3-(Imidazol-4-yl)-2-oxopropyl phosphate <=> L-Histidinol phosphate. L-Histidinol phosphate + 2-Oxoglutarate <=> 3-(Imidazol-4-yl)-2-oxopropyl phosphate + L-Glutamate (R03243, EC 2.6.1.9). Catalysed by histidinol-phosphate aminotransferase: hisC (KSMBR1_0735).
(8) L-Histidinol phosphate <=> L-Histidinol. Reaction R03013.
(9) L-Histidinol <=> L-Histidinal. L-Histidinol + NAD+ <=> L-Histidinal + NADH + H+ (R03012, EC 1.1.1.23). Catalysed by histidinol dehydrogenase: hisD (KSMBR1_0736).
(10) L-Histidinal <=> L-Histidine. L-Histidinal + H2O + NAD+ <=> L-Histidine + NADH + H+ (R01163, EC 1.1.1.23). Catalysed by histidinol dehydrogenase: hisD.

[Deoxyribonucleotide biosynthesis, ADP/GDP/CDP/UDP => dATP/dGTP/dCTP/dUTP (module M00053, partly present)]
(1) ADP <=> dADP. dADP + Thioredoxin disulfide + H2O <=> Thioredoxin + ADP (R02017, EC 1.17.4.1). Catalysed by ribonucleoside-diphosphate reductase alpha chain: nrdA (KSMBR1_3347).
(2) dADP <=> dATP. ATP + dADP <=> ADP + dATP (R01137, EC 2.7.4.6). Catalysed by nucleoside-diphosphate kinase: ndk_2.
(3) New starting compound: GDP <=> dGDP. dGDP + Thioredoxin disulfide + H2O <=> GDP + Thioredoxin (R02019, EC 1.17.4.1). Catalysed by ribonucleoside-diphosphate reductase alpha chain: nrdA.
(4) dGDP <=> dGTP. ATP + dGDP <=> ADP + dGTP (R01857, EC 2.7.4.6). Catalysed by nucleoside-diphosphate kinase: ndk_2.
(5) New starting compound: CDP <=> dCDP. dCDP + Thioredoxin disulfide + H2O <=> Thioredoxin + CDP (R02024, EC 1.17.4.1). Catalysed by ribonucleoside-diphosphate reductase alpha chain: nrdA.
(6) dCDP <=> dCTP. ATP + dCDP <=> ADP + dCTP (R02326, EC 2.7.4.6). Catalysed by nucleoside-diphosphate kinase: ndk_2.
(7) New starting compound: UDP <=> dUDP. dUDP + Thioredoxin disulfide + H2O <=> Thioredoxin + UDP (R02018, EC 1.17.4.1). Catalysed by ribonucleoside-diphosphate reductase alpha chain: nrdA.
(8) dUDP <=> dUTP. ATP + dUDP <=> ADP + dUTP (R02331, EC 2.7.4.6). Catalysed by nucleoside-diphosphate kinase: ndk_2.

[Reductive acetyl-CoA pathway (Wood-Ljungdahl pathway) (module M00377, partly present)]
(1) CO2 <=> CO. CO + H2O + 2 Oxidized ferredoxin <=> CO2 + 2 Reduced ferredoxin + 2 H+ (R07157, EC 1.2.7.4). Catalysed by anaerobic carbon-monoxide dehydrogenase iron sulfur subunit: cooF (KSMBR1_2434); anaerobic carbon-monoxide dehydrogenase catalytic subunit: cdh_acsA (KSMBR1_1326), acsA_2 (KSMBR1_3765).
(2) From the substrate of step 1: CO2 <=> Formate. Formate + NADP+ <=> CO2 + NADPH + H+ (R00134, EC 1.17.1.10). Catalysed by formate dehydrogenase (NADP+) beta subunit: KSMBR1_3796.
(3) Formate + Tetrahydrofolate <=> 10-Formyltetrahydrofolate. Reaction R00943 (ftsH_6), as in step 4 of module M00140.
(4) 10-Formyltetrahydrofolate <=> 5,10-Methenyltetrahydrofolate. Reaction R01655 (folD), as in step 3 of module M00140.
(5) 5,10-Methenyltetrahydrofolate <=> 5,10-Methylenetetrahydrofolate. Reaction R01220 (folD), as in step 2 of module M00140.
(6) 5,10-Methylenetetrahydrofolate <=> 5-Methyltetrahydrofolate. 5-Methyltetrahydrofolate + NAD+ <=> 5,10-Methylenetetrahydrofolate + NADH + H+ (R07168, EC 1.5.1.54). Catalysed by methylenetetrahydrofolate reductase (NADH): metF (KSMBR1_2233).
(7) CO + 5-Methyltetrahydrofolate => Tetrahydrofolate + Acetyl-CoA. 5-Methyltetrahydrofolate + Co(I) corrinoid protein + H+ <=> Methyl-Co(III) corrinoid protein + Tetrahydrofolate (R02289, EC 2.1.1.258). Catalysed by 5-methyltetrahydrofolate corrinoid/iron sulfur protein methyltransferase: acsE (KSMBR1_1319). Then: Acetyl-CoA + Co(I) corrinoid protein + H+ <=> CO + Methyl-Co(III) corrinoid protein + CoA (R08433, EC 2.3.1.169). Catalysed by acetyl-CoA synthase: codh_acsB (KSMBR1_1325). Alternatively: Tetrahydrofolate + Acetyl-CoA <=> 5-Methyltetrahydrofolate + CoA + CO (R10243, EC 2.1.1.258, 2.3.1.169). Catalysed by acetyl-CoA decarbonylase/synthase, CODH/ACS complex subunit delta: acsD (KSMBR1_1320); acetyl-CoA decarbonylase/synthase, CODH/ACS complex subunit gamma: acsC_1 (KSMBR1_1323); acetyl-CoA synthase: codh_acsB; 5-methyltetrahydrofolate corrinoid/iron sulfur protein methyltransferase: acsE.

[Cobalamin biosynthesis, aerobic, uroporphyrinogen III => precorrin 2 => cobyrinate a,c-diamide (module M00925, partly present)]
(1) Uroporphyrinogen III <=> Precorrin 2. Reaction R03194 (cobA_1), as in step 1 of module M00924.
(2) Precorrin 2 <=> Precorrin 3A. S-Adenosyl-L-methionine + Precorrin 2 <=> S-Adenosyl-L-homocysteine + Precorrin 3A + H+ (R03948, EC 2.1.1.130). Catalysed by precorrin-2/cobalt-factor-2 C20-methyltransferase: cobI.
(3) Precorrin 3A <=> Precorrin 3B. Reaction R05217.
(4) Precorrin 3B <=> Precorrin 4. S-Adenosyl-L-methionine + Precorrin 3B <=> S-Adenosyl-L-homocysteine + Precorrin 4 (R05180, EC 2.1.1.131). Catalysed by precorrin-3B C17-methyltransferase / cobalt-factor III methyltransferase: cobA_3.
(5) Precorrin 4 <=> Precorrin 5. S-Adenosyl-L-methionine + Precorrin 4 <=> S-Adenosyl-L-homocysteine + Precorrin 5 (R05181, EC 2.1.1.133). Catalysed by precorrin-4/cobalt-precorrin-4 C11-methyltransferase: KSMBR1_3632.
(6) Precorrin 5 <=> Precorrin 6X. Reaction R05219.
(7) Precorrin 6X <=> Precorrin 6Y. Precorrin 6Y + NADP+ <=> Precorrin 6X + NADPH + H+ (R05150, EC 1.3.1.54). Catalysed by precorrin-6A/cobalt-precorrin-6A reductase: cobK.
(8) Precorrin 6Y <=> Precorrin 8X. Reaction R05149.
(9) Precorrin 8X <=> Hydrogenobyrinate (R05177, EC 5.4.99.61). Catalysed by precorrin-8X/cobalt-precorrin-8 methylmutase: KSMBR1_3525.
(10) Hydrogenobyrinate <=> Hydrogenobyrinate a,c diamide. Hydrogenobyrinate + 2 L-Glutamine + 2 ATP + 2 H2O <=> Hydrogenobyrinate a,c diamide + 2 Orthophosphate + 2 L-Glutamate + 2 ADP (R05224, EC 6.3.5.9). Catalysed by cobyrinic acid a,c-diamide synthase: cobB.
(11) Hydrogenobyrinate a,c diamide <=> Cob(II)yrinate a,c diamide. Hydrogenobyrinate a,c diamide + Cobalt ion + ATP + H2O <=> Cob(II)yrinate a,c diamide + Orthophosphate + ADP + H+ (R05227, EC 6.6.1.2). Catalysed by cobaltochelatase CobN: KSMBR1_3570.

[C5 isoprenoid biosynthesis, non-mevalonate pathway (module M00096, partly present)]
(1) D-Glyceraldehyde 3-phosphate + Pyruvate <=> 1-Deoxy-D-xylulose 5-phosphate. Pyruvate + D-Glyceraldehyde 3-phosphate <=> 1-Deoxy-D-xylulose 5-phosphate + CO2 (R05636, EC 2.2.1.7). Catalysed by 1-deoxy-D-xylulose-5-phosphate synthase: dxs_1 (KSMBR1_2064).
(2) 1-Deoxy-D-xylulose 5-phosphate <=> 2-C-Methyl-D-erythritol 4-phosphate. 2-C-Methyl-D-erythritol 4-phosphate + NADP+ <=> 1-Deoxy-D-xylulose 5-phosphate + NADPH + H+ (R05688, EC 1.1.1.267). Catalysed by 1-deoxy-D-xylulose-5-phosphate reductoisomerase: dxr (KSMBR1_1363).
(3) 2-C-Methyl-D-erythritol 4-phosphate <=> 4-(Cytidine 5'-diphospho)-2-C-methyl-D-erythritol. 2-C-Methyl-D-erythritol 4-phosphate + CTP <=> 4-(Cytidine 5'-diphospho)-2-C-methyl-D-erythritol + Diphosphate (R05633, EC 2.7.7.60). Catalysed by 2-C-methyl-D-erythritol 4-phosphate cytidylyltransferase: ispD (KSMBR1_0171).
(4) 4-(Cytidine 5'-diphospho)-2-C-methyl-D-erythritol <=> 2-Phospho-4-(cytidine 5'-diphospho)-2-C-methyl-D-erythritol. 4-(Cytidine 5'-diphospho)-2-C-methyl-D-erythritol + ATP <=> 2-Phospho-4-(cytidine 5'-diphospho)-2-C-methyl-D-erythritol + ADP (R05634, EC 2.7.1.148). Catalysed by 4-diphosphocytidyl-2-C-methyl-D-erythritol kinase: ispE (KSMBR1_1449).
(5) 2-Phospho-4-(cytidine 5'-diphospho)-2-C-methyl-D-erythritol <=> 2-C-Methyl-D-erythritol 2,4-cyclodiphosphate. 2-Phospho-4-(cytidine 5'-diphospho)-2-C-methyl-D-erythritol <=> 2-C-Methyl-D-erythritol 2,4-cyclodiphosphate + CMP (R05637, EC 4.6.1.12). Catalysed by 2-C-methyl-D-erythritol 2,4-cyclodiphosphate synthase: KSMBR1_0940.
(6) 2-C-Methyl-D-erythritol 2,4-cyclodiphosphate <=> 1-Hydroxy-2-methyl-2-butenyl 4-diphosphate. 2-C-Methyl-D-erythritol 2,4-cyclodiphosphate + 2 Reduced ferredoxin <=> 1-Hydroxy-2-methyl-2-butenyl 4-diphosphate + H2O + 2 Oxidized ferredoxin (R08689, EC 1.17.7.1). Catalysed by (E)-4-hydroxy-3-methylbut-2-enyl-diphosphate synthase: ispG_AarC (KSMBR1_1362). Alternatively: 1-Hydroxy-2-methyl-2-butenyl 4-diphosphate + H2O + Oxidized flavodoxin <=> 2-C-Methyl-D-erythritol 2,4-cyclodiphosphate + Reduced flavodoxin (R10859, EC 1.17.7.3). Catalysed by (E)-4-hydroxy-3-methylbut-2-enyl-diphosphate synthase: ispG_AarC.
(7) 1-Hydroxy-2-methyl-2-butenyl 4-diphosphate <=> Isopentenyl diphosphate. Reaction R05884.
(8) Isopentenyl diphosphate <=> Dimethylallyl diphosphate. Reaction R01123.

[Siroheme biosynthesis, glutamyl-tRNA => siroheme (module M00846, partly present)]
(1) L-Glutamyl-tRNA(Glu) <=> (S)-4-Amino-5-oxopentanoate. L-Glutamyl-tRNA(Glu) + NADPH + H+ <=> (S)-4-Amino-5-oxopentanoate + tRNA(Glu) + NADP+ (R04109, EC 1.2.1.70). Catalysed by glutamyl-tRNA reductase: hemA (KSMBR1_3624).
(2) (S)-4-Amino-5-oxopentanoate <=> 5-Aminolevulinate. 5-Aminolevulinate <=> (S)-4-Amino-5-oxopentanoate (R02272, EC 5.4.3.8). Catalysed by glutamate-1-semialdehyde 2,1-aminomutase: hemL (KSMBR1_0132).
(3) 5-Aminolevulinate <=> Porphobilinogen. 2 5-Aminolevulinate <=> Porphobilinogen + 2 H2O (R00036, EC 4.2.1.24). Catalysed by porphobilinogen synthase: hemB (KSMBR1_2013).
(4) Porphobilinogen <=> Hydroxymethylbilane. 4 Porphobilinogen + H2O <=> Hydroxymethylbilane + 4 Ammonia (R00084, EC 2.5.1.61). Catalysed by hydroxymethylbilane synthase: hemC (KSMBR1_3922).
(5) Hydroxymethylbilane <=> Uroporphyrinogen III. Hydroxymethylbilane <=> Uroporphyrinogen III + H2O (R03165, EC 4.2.1.75). Catalysed by uroporphyrinogen III methyltransferase / synthase: cobA_1.
(6) Uroporphyrinogen III <=> Precorrin 2. Reaction R03194 (cobA_1), as in step 1 of module M00924.
(7) Precorrin 2 <=> Sirohydrochlorin. Reaction R03947 (cysG), as in step 2 of module M00924.
(8) Sirohydrochlorin <=> Siroheme. Reaction R02864.

[PreQ1 biosynthesis, GTP => 7-Aminomethyl-7-deazaguanine (module M00988, partly present)]
(1) GTP <=> Formamidopyrimidine nucleoside triphosphate. GTP + H2O <=> Formamidopyrimidine nucleoside triphosphate (R00428, EC 3.5.4.16). Catalysed by GTP cyclohydrolase IA: gch (KSMBR1_1193), folE (KSMBR1_1771).
(2) Formamidopyrimidine nucleoside triphosphate <=> 2,5-Diaminopyrimidine nucleoside triphosphate. Formamidopyrimidine nucleoside triphosphate + H2O <=> 2,5-Diaminopyrimidine nucleoside triphosphate + Formate (R05046, EC 3.5.4.16). Catalysed by GTP cyclohydrolase IA: gch, folE.
(3) 2,5-Diaminopyrimidine nucleoside triphosphate <=> 2,5-Diamino-6-(5'-triphosphoryl-3',4'-trihydroxy-2'-oxopentyl)-amino-4-oxopyrimidine (R05048, EC 3.5.4.16). Catalysed by GTP cyclohydrolase IA: gch, folE.
(4) 2,5-Diamino-6-(5'-triphosphoryl-3',4'-trihydroxy-2'-oxopentyl)-amino-4-oxopyrimidine <=> 7,8-Dihydroneopterin 3'-triphosphate. 7,8-Dihydroneopterin 3'-triphosphate + H2O <=> 2,5-Diamino-6-(5'-triphosphoryl-3',4'-trihydroxy-2'-oxopentyl)-amino-4-oxopyrimidine (R04639, EC 3.5.4.16). Catalysed by GTP cyclohydrolase IA: gch, folE.
(5) 7,8-Dihydroneopterin 3'-triphosphate <=> 6-Carboxy-5,6,7,8-tetrahydropterin. 7,8-Dihydroneopterin 3'-triphosphate + H2O <=> 6-Carboxy-5,6,7,8-tetrahydropterin + Acetaldehyde + Triphosphate (R09959, EC 4.1.2.50). Catalysed by 6-pyruvoyltetrahydropterin/6-carboxytetrahydropterin synthase: KSMBR1_1056.
(6) 6-Carboxy-5,6,7,8-tetrahydropterin <=> 7-Carboxy-7-carbaguanine. 6-Carboxy-5,6,7,8-tetrahydropterin <=> 7-Carboxy-7-carbaguanine + Ammonia (R10002, EC 4.3.99.3). Catalysed by 7-carboxy-7-deazaguanine synthase: KSMBR1_3626.
(7) 7-Carboxy-7-carbaguanine <=> 7-Cyano-7-carbaguanine. 2 ATP + Ammonia + 7-Carboxy-7-carbaguanine <=> 2 AMP + 2 Diphosphate + 7-Cyano-7-carbaguanine (R09978, EC 6.3.4.20). Catalysed by 7-cyano-7-deazaguanine synthase: exsB (KSMBR1_3625).
(8) 7-Cyano-7-carbaguanine <=> 7-Aminomethyl-7-carbaguanine. Reaction R07605.

[Tryptophan biosynthesis, chorismate => tryptophan (module M00023, partly present)]
(1) Chorismate <=> Anthranilate. Chorismate + Ammonia <=> Anthranilate + Pyruvate + H2O (R00985, EC 4.1.3.27). Catalysed by anthranilate synthase component I: trpE (KSMBR1_1625). Alternatively: Chorismate + L-Glutamine <=> Anthranilate + Pyruvate + L-Glutamate (R00986, EC 4.1.3.27). Catalysed by anthranilate synthase component I: trpE.
(2) Anthranilate <=> N-(5-Phospho-D-ribosyl)anthranilate. N-(5-Phospho-D-ribosyl)anthranilate + Diphosphate <=> Anthranilate + 5-Phospho-alpha-D-ribose 1-diphosphate (R01073, EC 2.4.2.18). Catalysed by anthranilate phosphoribosyltransferase: trpD (KSMBR1_1594).
(3) N-(5-Phospho-D-ribosyl)anthranilate <=> 1-(2-Carboxyphenylamino)-1-deoxy-D-ribulose 5-phosphate (R03509, EC 5.3.1.24). Catalysed by phosphoribosylanthranilate isomerase: trpF (KSMBR1_0760).
(4) 1-(2-Carboxyphenylamino)-1-deoxy-D-ribulose 5-phosphate <=> Indoleglycerol phosphate. 1-(2-Carboxyphenylamino)-1-deoxy-D-ribulose 5-phosphate <=> Indoleglycerol phosphate + CO2 + H2O (R03508, EC 4.1.1.48). Catalysed by indole-3-glycerol phosphate synthase: trpC (KSMBR1_1918).
(5) Indoleglycerol phosphate <=> L-Tryptophan. L-Serine + Indoleglycerol phosphate <=> L-Tryptophan + D-Glyceraldehyde 3-phosphate + H2O (R02722, EC 4.2.1.20). Catalysed by tryptophan synthase alpha chain: trpA (KSMBR1_2672); tryptophan synthase beta chain: trpB (KSMBR1_2671).

[Thiamine biosynthesis, prokaryotes, AIR (+ DXP/tyrosine) => TMP/TPP (module M00127, partly present)]
(1) Sulfur-carrier protein <=> Adenylyl-[sulfur-carrier protein]. Reaction R07459.
(2) Adenylyl-[sulfur-carrier protein] <=> Thiocarboxy-[sulfur-carrier protein]. Reaction R07461.
(3) New starting compound: L-Tyrosine <=> Iminoglycine. L-Tyrosine + S-Adenosyl-L-methionine + Reduced acceptor <=> Iminoglycine + 4-Cresol + 5'-Deoxyadenosine + L-Methionine + Acceptor (R10246, EC 4.1.99.19). Catalysed by 2-iminoacetate synthase: thiH (KSMBR1_2001).
(4) 1-Deoxy-D-xylulose 5-phosphate + Iminoglycine + Thiocarboxy-[sulfur-carrier protein] <=> 2-[(2R,5Z)-2-Carboxy-4-methylthiazol-5(2H)-ylidene]ethyl phosphate. 1-Deoxy-D-xylulose 5-phosphate + Iminoglycine + Thiocarboxy-[sulfur-carrier protein] <=> 2-[(2R,5Z)-2-Carboxy-4-methylthiazol-5(2H)-ylidene]ethyl phosphate + Sulfur-carrier protein + 2 H2O (R10247, EC 2.8.1.10). Catalysed by thiazole synthase: thiG (KSMBR1_2388).
(5) 2-[(2R,5Z)-2-Carboxy-4-methylthiazol-5(2H)-ylidene]ethyl phosphate <=> 2-(2-Carboxy-4-methylthiazol-5-yl)ethyl phosphate. Reaction R09977.
(6) New starting compound: Aminoimidazole ribotide <=> 4-Amino-2-methyl-5-(phosphooxymethyl)pyrimidine. Aminoimidazole ribotide + S-Adenosyl-L-methionine <=> 4-Amino-2-methyl-5-(phosphooxymethyl)pyrimidine + 5'-Deoxyadenosine + L-Methionine + Formate + CO (R03472, EC 4.1.99.17). Catalysed by phosphomethylpyrimidine synthase: thiC_2 (KSMBR1_0949).
(7) 4-Amino-2-methyl-5-(phosphooxymethyl)pyrimidine <=> 4-Amino-5-hydroxymethyl-2-methylpyrimidine diphosphate. ATP + 4-Amino-2-methyl-5-(phosphooxymethyl)pyrimidine <=> ADP + 4-Amino-5-hydroxymethyl-2-methylpyrimidine diphosphate (R04509, EC 2.7.4.7). Catalysed by hydroxymethylpyrimidine/phosphomethylpyrimidine kinase: thiD (KSMBR1_4056).
(8) 4-Amino-5-hydroxymethyl-2-methylpyrimidine diphosphate + 2-(2-Carboxy-4-methylthiazol-5-yl)ethyl phosphate <=> Thiamin monophosphate. 4-Amino-5-hydroxymethyl-2-methylpyrimidine diphosphate + 2-(2-Carboxy-4-methylthiazol-5-yl)ethyl phosphate <=> Thiamin monophosphate + Diphosphate + CO2 (R10712, EC 2.5.1.3). Catalysed by thiamine-phosphate pyrophosphorylase: thiC_3 (KSMBR1_1520), thiE (KSMBR1_3163).
(9) Thiamin monophosphate <=> Thiamin diphosphate. ATP + Thiamin monophosphate <=> ADP + Thiamin diphosphate (R00617, EC 2.7.4.16). Catalysed by thiamine-monophosphate kinase: KSMBR1_1096.

[Pimeloyl-ACP biosynthesis, BioC-BioH pathway, malonyl-ACP => pimeloyl-ACP (module M00572, partly present)]
(1) Malonyl-[acyl-carrier protein] <=> Malonyl-[acp] methyl ester. Reaction R09543.
(2) Malonyl-[acp] methyl ester <=> 3-Ketoglutaryl-[acp] methyl ester. Malonyl-[acp] methyl ester + Malonyl-[acyl-carrier protein] <=> 3-Ketoglutaryl-[acp] methyl ester + CO2 + Acyl-carrier protein (R10115, EC 2.3.1.179). Catalysed by 3-oxoacyl-[acyl-carrier-protein] synthase II: kasII, kas_1, kas_2, fabF_1, fabF_2, fabF_3, fabF_4, fabB.
(3) 3-Ketoglutaryl-[acp] methyl ester <=> 3-Hydroxyglutaryl-[acp] methyl ester. 3-Ketoglutaryl-[acp] methyl ester + NADPH + H+ <=> 3-Hydroxyglutaryl-[acp] methyl ester + NADP+ (R10116, EC 1.1.1.100). Catalysed by 3-oxoacyl-[acyl-carrier protein] reductase: fabG_1 (KSMBR1_0061), fabG (KSMBR1_0791).
(4) 3-Hydroxyglutaryl-[acp] methyl ester <=> Enoylglutaryl-[acp] methyl ester. 3-Hydroxyglutaryl-[acp] methyl ester <=> Enoylglutaryl-[acp] methyl ester + H2O (R10117, EC 4.2.1.59). Catalysed by 3-hydroxyacyl-[acyl-carrier-protein] dehydratase: fabZ (KSMBR1_0793), fabZ_1 (KSMBR1_3072), fabZ_2 (KSMBR1_3473).
(5) Enoylglutaryl-[acp] methyl ester <=> Glutaryl-[acp] methyl ester. Reaction R10118.
(6) Glutaryl-[acp] methyl ester <=> 3-Ketopimeloyl-[acp] methyl ester. Glutaryl-[acp] methyl ester + Malonyl-[acyl-carrier protein] <=> 3-Ketopimeloyl-[acp] methyl ester + CO2 + Acyl-carrier protein (R10119, EC 2.3.1.179). Catalysed by 3-oxoacyl-[acyl-carrier-protein] synthase II: kasII, kas_1, kas_2, fabF_1, fabF_2, fabF_3, fabF_4, fabB.
(7) 3-Ketopimeloyl-[acp] methyl ester <=> 3-Hydroxypimeloyl-[acp] methyl ester. 3-Ketopimeloyl-[acp] methyl ester + NADPH + H+ <=> 3-Hydroxypimeloyl-[acp] methyl ester + NADP+ (R10120, EC 1.1.1.100). Catalysed by 3-oxoacyl-[acyl-carrier protein] reductase: fabG_1, fabG.
(8) 3-Hydroxypimeloyl-[acp] methyl ester <=> Enoylpimeloyl-[acp] methyl ester. 3-Hydroxypimeloyl-[acp] methyl ester <=> Enoylpimeloyl-[acp] methyl ester + H2O (R10121, EC 4.2.1.59). Catalysed by 3-hydroxyacyl-[acyl-carrier-protein] dehydratase: fabZ, fabZ_1, fabZ_2.
(9) Enoylpimeloyl-[acp] methyl ester <=> Pimeloyl-[acyl-carrier protein] methyl ester. Reaction R10122.
(10) Pimeloyl-[acyl-carrier protein] methyl ester <=> Pimeloyl-[acyl-carrier protein]. Reaction R09725.

[Pyrimidine deoxyribonucleotide biosynthesis, UDP => dTTP (module M00938, partly present)]
(1) UDP <=> dUDP. Reaction R02018 (nrdA), as in step 7 of module M00053.
(2) dUDP <=> dUTP. Reaction R02331 (ndk_2), as in step 8 of module M00053.
(3) dUTP <=> dUMP. dUTP + H2O <=> dUMP + Diphosphate (R02100, EC 3.6.1.23). Catalysed by dUTP diphosphatase: dut (KSMBR1_0351).
(4) dUMP <=> dTMP. 5,10-Methylenetetrahydrofolate + dUMP + NADPH + H+ <=> Tetrahydrofolate + dTMP + NADP+ (R06613, EC 2.1.1.148). Catalysed by thymidylate synthase (FAD): thyX (KSMBR1_1154).
(5) dTMP <=> dTDP. ATP + dTMP <=> ADP + dTDP (R02094, EC 2.7.4.9). Catalysed by dTMP kinase: tmk (KSMBR1_1907).
(6) dTDP <=> dTTP. ATP + dTDP <=> ADP + dTTP (R02093, EC 2.7.4.6). Catalysed by nucleoside-diphosphate kinase: ndk_2.

[UDP-MurNAc biosynthesis, Fru-6P => UDP-MurNAc (module M00995, partly present)]
(1) D-Fructose 6-phosphate <=> D-Glucosamine 6-phosphate. L-Glutamine + D-Fructose 6-phosphate <=> L-Glutamate + D-Glucosamine 6-phosphate (R00768, EC 2.6.1.16). Catalysed by glutamine---fructose-6-phosphate transaminase (isomerizing): glmS_1 (KSMBR1_0933), glmS_2 (KSMBR1_1180).
(2) D-Glucosamine 6-phosphate <=> alpha-D-Glucosamine 1-phosphate. Reaction R02060.
(3) alpha-D-Glucosamine 1-phosphate <=> N-Acetyl-alpha-D-glucosamine 1-phosphate. Acetyl-CoA + alpha-D-Glucosamine 1-phosphate <=> CoA + N-Acetyl-alpha-D-glucosamine 1-phosphate (R05332, EC 2.3.1.157). Catalysed by bifunctional UDP-N-acetylglucosamine pyrophosphorylase / glucosamine-1-phosphate N-acetyltransferase: glmU (KSMBR1_3022).
(4) N-Acetyl-alpha-D-glucosamine 1-phosphate <=> UDP-N-acetyl-alpha-D-glucosamine. UTP + N-Acetyl-alpha-D-glucosamine 1-phosphate <=> Diphosphate + UDP-N-acetyl-alpha-D-glucosamine (R00416, EC 2.7.7.23). Catalysed by UDP-N-acetylglucosamine/UDP-N-acetylgalactosamine diphosphorylase: uap1 (KSMBR1_2229); bifunctional UDP-N-acetylglucosamine pyrophosphorylase / glucosamine-1-phosphate N-acetyltransferase: glmU.
(5) UDP-N-acetyl-alpha-D-glucosamine <=> UDP-N-acetyl-3-(1-carboxyvinyl)-D-glucosamine. Phosphoenolpyruvate + UDP-N-acetyl-alpha-D-glucosamine <=> UDP-N-acetyl-3-(1-carboxyvinyl)-D-glucosamine + Orthophosphate (R00660, EC 2.5.1.7). Catalysed by UDP-N-acetylglucosamine 1-carboxyvinyltransferase: murA (KSMBR1_0817).
(6) UDP-N-acetyl-3-(1-carboxyvinyl)-D-glucosamine <=> UDP-N-acetylmuramate. UDP-N-acetylmuramate + NAD+ <=> UDP-N-acetyl-3-(1-carboxyvinyl)-D-glucosamine + NADH + H+ (R03191, EC 1.3.1.98). Catalysed by UDP-N-acetylmuramate dehydrogenase: murB (KSMBR1_0801). Alternatively: UDP-N-acetylmuramate + NADP+ <=> UDP-N-acetyl-3-(1-carboxyvinyl)-D-glucosamine + NADPH + H+ (R03192, EC 1.3.1.98). Catalysed by UDP-N-acetylmuramate dehydrogenase: murB.

[Methionine biosynthesis, aspartate => homoserine => methionine (module M00017, partly present)]
(1) L-Aspartate <=> 4-Phospho-L-aspartate. Reaction R00480 (lysC), as in step 1 of module M00527.
(2) 4-Phospho-L-aspartate <=> L-Aspartate 4-semialdehyde. Reaction R02291 (asd), as in step 2 of module M00527.
(3) L-Aspartate 4-semialdehyde <=> L-Homoserine. L-Homoserine + NAD+ <=> L-Aspartate 4-semialdehyde + NADH + H+ (R01773, EC 1.1.1.3). Catalysed by homoserine dehydrogenase: hom (KSMBR1_0296). Alternatively: L-Homoserine + NADP+ <=> L-Aspartate 4-semialdehyde + NADPH + H+ (R01775, EC 1.1.1.3). Catalysed by homoserine dehydrogenase: hom.
(4) L-Homoserine <=> O-Succinyl-L-homoserine. Reaction R01777.
(5) O-Succinyl-L-homoserine <=> L-Cystathionine. Reaction R03260.
(6) From the product of step 3: L-Homoserine <=> O-Phospho-L-homoserine. Reaction R01771.
(7) O-Phospho-L-homoserine <=> L-Cystathionine. Reaction R13363.
(8) L-Cystathionine <=> L-Homocysteine. L-Cystathionine + H2O <=> L-Homocysteine + Ammonia + Pyruvate (R01286, EC 4.4.1.13). Catalysed by cysteine-S-conjugate beta-lyase: aspC_4 (KSMBR1_2970).
(9) L-Homocysteine <=> L-Methionine. Reaction R00946 or R04405.

[Ornithine biosynthesis, glutamate => ornithine (module M00028, partly present)]
(1) L-Glutamate <=> N-Acetyl-L-glutamate. Acetyl-CoA + L-Glutamate <=> CoA + N-Acetyl-L-glutamate (R00259, EC 2.3.1.1). Catalysed by amino-acid N-acetyltransferase: KSMBR1_0807; glutamate N-acetyltransferase / amino-acid N-acetyltransferase: argJ (KSMBR1_1596).
(2) N-Acetyl-L-glutamate <=> N-Acetyl-L-glutamate 5-phosphate. ATP + N-Acetyl-L-glutamate <=> ADP + N-Acetyl-L-glutamate 5-phosphate (R02649, EC 2.7.2.8). Catalysed by acetylglutamate kinase: argB (KSMBR1_2876).
(3) N-Acetyl-L-glutamate 5-phosphate <=> N-Acetyl-L-glutamate 5-semialdehyde. Reaction R03443.
(4) N-Acetyl-L-glutamate 5-semialdehyde <=> N-Acetylornithine. N-Acetylornithine + 2-Oxoglutarate <=> N-Acetyl-L-glutamate 5-semialdehyde + L-Glutamate (R02283, EC 2.6.1.11). Catalysed by acetylornithine/N-succinyldiaminopimelate aminotransferase: argD.
(5) N-Acetylornithine <=> L-Ornithine. N-Acetylornithine + L-Glutamate <=> L-Ornithine + N-Acetyl-L-glutamate (R02282, EC 2.3.1.35). Catalysed by glutamate N-acetyltransferase / amino-acid N-acetyltransferase: argJ.

[ADP-LDmanHep biosynthesis, sedoheptulose-7P => ADP-LDmanHep (module M00064, partly present)]
(1) Sedoheptulose 7-phosphate <=> D-glycero-beta-D-manno-Heptose 7-phosphate (R05645, EC 5.3.1.28). Catalysed by D-sedoheptulose 7-phosphate isomerase: gmhA.
(2) D-glycero-beta-D-manno-Heptose 7-phosphate <=> D-glycero-beta-D-manno-Heptose 1,7-bisphosphate. ATP + D-glycero-beta-D-manno-Heptose 7-phosphate <=> ADP + D-glycero-beta-D-manno-Heptose 1,7-bisphosphate (R05646, EC 2.7.1.167). Catalysed by D-beta-D-heptose 7-phosphate kinase / D-beta-D-heptose 1-phosphate adenosyltransferase: rfaE (KSMBR1_0824).
(3) D-glycero-beta-D-manno-Heptose 1,7-bisphosphate <=> D-glycero-beta-D-manno-Heptose 1-phosphate. D-glycero-beta-D-manno-Heptose 1,7-bisphosphate + H2O <=> D-glycero-beta-D-manno-Heptose 1-phosphate + Orthophosphate (R05647, EC 3.1.3.82). Catalysed by D-glycero-D-manno-heptose 1,7-bisphosphate phosphatase: KSMBR1_0822.
(4) D-glycero-beta-D-manno-Heptose 1-phosphate <=> ADP-D-glycero-beta-D-manno-heptose. ATP + D-glycero-beta-D-manno-Heptose 1-phosphate <=> Diphosphate + ADP-D-glycero-beta-D-manno-heptose (R05644, EC 2.7.7.70). Catalysed by D-beta-D-heptose 7-phosphate kinase / D-beta-D-heptose 1-phosphate adenosyltransferase: rfaE.
(5) ADP-D-glycero-beta-D-manno-heptose <=> ADP-L-glycero-beta-D-manno-heptose. Reaction R05176.

[Assimilatory sulfate reduction, sulfate => H2S (module M00176, partly present)]
(1) Sulfate <=> Adenylyl sulfate. ATP + Sulfate <=> Diphosphate + Adenylyl sulfate (R00529, EC 2.7.7.4). Catalysed by sulfate adenylyltransferase: sat (KSMBR1_3874).
